Purine catabolism in Blastococcus massiliensis AP3
Subsystem of AGORA 1.03 Blastococcus massiliensis AP3, a genome-scale metabolic model of Blastococcus massiliensis AP3. It holds 9 reactions and 6 genes.

- 5-amino-1-(5-phospho-D-ribosyl)imidazole-4-carboxylate + proton → 5-amino-1-(5-phospho-D-ribosyl)imidazole + carbon dioxide in the cytosol. 5aizc decarboxylase, encoded by (g.208017.CDS.2173 and g.208017.CDS.2039) or g.208017.CDS.2039 or g.208017.CDS.2173.
- Adenosine + Water → Adenine + D-ribose in the cytosol. adenosine hydrolase (EC 3.2.2.1, 3.2.2.7, 3.2.2.8), encoded by g.208017.CDS.2939 or g.208017.CDS.2383.
- 2-deoxyadenosine + hydrogenphosphate ⇌ 2-Deoxy-D-ribose 1-phosphate + Adenine in the cytosol. Purine-Nucleoside Phosphorylase (Deoxyadenosine) (EC 2.4.2.1), encoded by g.208017.CDS.2860.
- Deoxyguanosine + hydrogenphosphate ⇌ 2-Deoxy-D-ribose 1-phosphate + Guanine in the cytosol. Purine-Nucleoside Phosphorylase (Deoxyguanosine) (EC 2.4.2.1, 2.4.2.4), encoded by g.208017.CDS.2860.
- Deoxyinosine + hydrogenphosphate ⇌ 2-Deoxy-D-ribose 1-phosphate + Hypoxanthine in the cytosol. Purine-Nucleoside Phosphorylase (Deoxyinosine) (EC 2.4.2.1, 2.4.2.4), encoded by g.208017.CDS.2860.
- Inosine + hydrogenphosphate ⇌ Hypoxanthine + alpha-D-Ribose 1-phosphate in the cytosol. Purine-Nucleoside Phosphorylase (Inosine) (EC 2.4.2.1, 2.4.2.15), encoded by g.208017.CDS.2860.
- Guanosine + hydrogenphosphate ⇌ Guanine + alpha-D-Ribose 1-phosphate in the cytosol. Purine-Nucleoside Phosphorylase (Guanosine) (EC 2.4.2.1, 2.4.2.15), encoded by g.208017.CDS.2860.
- Water + IMP → Inosine + hydrogenphosphate in the cytosol. 5-Nucleotidase (IMP) (EC 3.1.3.5, 3.1.3.99), no gene assigned.
- Diphosphate + Xanthosine 5-phosphate ⇌ 5-Phospho-alpha-D-ribose 1-diphosphate + Xanthine in the cytosol. Xanthine phosphoribosyltransferase, reversible, encoded by g.208017.CDS.1353.